One subsystem of EMBL GEMs Alloiococcus otitis ATCC 51267, a genome-scale metabolic model of Alloiococcus otitis ATCC 51267: 13 reactions and 9 genes.
The model file names no subsystems; reactions are grouped by the subsystem or pathway that their identifiers have in BiGG, VMH, KEGG or MetaCyc, so a group may be only a fragment of its pathway.

reaction | equation | compartment | EC | gene rule | PMID
3-deoxy-D-arabino-heptulosonate 7-phosphate synthetase | D-Erythrose 4-phosphate + H2O + Phosphoenolpyruvate => 2-Dehydro-3-deoxy-D-arabino-heptonate 7-phosphate + Phosphate | cytosol | 2.5.1.54 | WP_003778302.1 | -
3-dehydroquinate synthase | 2-Dehydro-3-deoxy-D-arabino-heptonate 7-phosphate => 3-Dehydroquinate + Phosphate | cytosol | 4.2.3.4 | WP_003778312.1 | -
3-dehydroquinate dehydratase, irreversible | 3-Dehydroquinate => 3-Dehydroshikimate + H2O | cytosol | 4.2.1.10 | WP_040292639.1 | -
Shikimate dehydrogenase | 3-Dehydroshikimate + H+ + NADPH <=> NADP+ + Shikimate | cytosol | 1.1.1.282 | WP_003778308.1 | -
Shikimate kinase | ATP + Shikimate => ADP + H+ + Shikimate 5-phosphate | cytosol | 2.7.1.71 | - | -
3-phosphoshikimate 1-carboxyvinyltransferase | Phosphoenolpyruvate + Shikimate 5-phosphate <=> 5-O-(1-Carboxyvinyl)-3-phosphoshikimate + Phosphate | cytosol | 2.5.1.19 | WP_003778311.1 | -
Chorismate synthase | 5-O-(1-Carboxyvinyl)-3-phosphoshikimate => Chorismate + Phosphate | cytosol | 4.2.3.5 | WP_003778309.1 | -
Chorismate mutase | Chorismate => Prephenate | cytosol | 5.4.99.5 | WP_003777986.1 or WP_003778302.1 | -
Prephenate dehydrogenase | NAD+ + Prephenate => 3-(4-Hydroxyphenyl)pyruvate + CO2 + NADH | cytosol | 1.3.1.12 | WP_003777985.1 | -
Tyrosine transaminase | 2-Oxoglutarate + L-Tyrosine <=> 3-(4-Hydroxyphenyl)pyruvate + L-Glutamate | cytosol | 2.6.1.1, 2.6.1.5, 2.6.1.57 | WP_083860974.1 | -
Phenylalanine transaminase | 2-Oxoglutarate + L-Phenylalanine <=> L-Glutamate + Phenylpyruvate | cytosol | 2.6.1.9 | WP_083860974.1 | -
Prephenate dehydratase | H+ + Prephenate => CO2 + H2O + Phenylpyruvate | cytosol | 4.2.1.91 | WP_003777986.1 | -
Indole 3 pyruvate decarboxylase | H+ + Indolepyruvate <=> CO2 + Indole 3 acetaldehyde | cytosol | 4.1.1.74 | - | -

Genes: WP_003777986.1, WP_003778302.1, WP_003778309.1, WP_003778312.1, WP_040292639.1, WP_083860974.1, WP_003777985.1, WP_003778311.1, WP_003778308.1

Subsystem: Tyrosine, Tryptophan, and Phenylalanine Metabolism